One subsystem of Supplementary File 1_model (mcemmsi/System-Biology-Modelling), a genome-scale metabolic model of Acetivibrio thermocellus ATCC 27405: 16 reactions and 18 genes.

- Acetamide + H2O -> Acetate + Ammonium in the cytosol. amidase (EC 3.5.1.4), encoded by gatA.
- N2-Acetyl-L-ornithine + 2-Oxoglutarate <-> N-Acetyl-L-glutamate 5-semialdehyde + glu-l in the cytosol. acetylornithinetransaminase (EC 2.6.1.11), encoded by CTHE_RS09680.
- N-Acetyl-L-glutamate 5-semialdehyde + Nicotinamide adenine dinucleotide phosphate + Phosphate <-> N-Acetyl-L-glutamyl 5-phosphate + H+ + Nicotinamide adenine dinucleotide phosphate - reduced in the cytosol. N-acetyl-g-glutamyl-phosphatereductase (EC 1.2.1.38), encoded by argC.
- Acetyl-CoA + glu-l -> N-Acetyl-L-glutamate + Coenzyme A + H+ in the cytosol. N-acetylglutamatesynthase (EC 2.3.1.1), encoded by argJ.
- N2-Acetyl-L-ornithine + glu-l <-> N-Acetyl-L-glutamate + Ornithine in the cytosol. ornithinetransacetylase (EC 2.3.1.35), encoded by argJ.
- N-Acetyl-L-glutamate + ATP C10H12N5O13P3 -> N-Acetyl-L-glutamyl 5-phosphate + ADP C10H12N5O10P2 in the cytosol. acetylglutamatekinase (EC 2.7.2.8), encoded by argB.
- Carbamoyl phosphate + Ornithine <-> citr-l + H+ + Phosphate in the cytosol. ornithinecarbamoyltransferase (EC 2.1.3.3), encoded by argF.
- asp-l + ATP C10H12N5O13P3 + citr-l <-> AMP C10H12N5O7P + N(omega)-(L-Arginino)succinate + H+ + Diphosphate in the cytosol. argininosuccinatesynthase,reversible (EC 6.3.4.5), encoded by CTHE_RS00925.
- ATP C10H12N5O13P3 + glu-l -> ADP C10H12N5O10P2 + L-Glutamate 5-phosphate in the cytosol. glutamate5-kinase (EC 2.7.2.11), encoded by proB.
- arg-l + H+ -> Agmatine + CO2 in the cytosol. argininedecarboxylase (EC 4.1.1.19), encoded by CTHE_RS10945 or CTHE_RS09955.
- Agmatine + H2O -> Putrescine + Urea CH4N2O in the cytosol. agmatinase (EC 3.5.3.11), encoded by speB.
- S-Adenosylmethioninamine + Putrescine -> 5-Methylthioadenosine + H+ + Spermidine in the cytosol. spermidinesynthase (EC 2.5.1.16), encoded by speE.
- 2 H+ + H2O + Urea CH4N2O -> CO2 + 2 Ammonium in the cytosol. urease (EC 3.5.1.5), encoded by ureA and ureC and ureB.
- S-Adenosyl-L-methionine + H+ <-> S-Adenosylmethioninamine + CO2 in the cytosol. Adenosylmethioninedecarboxylase (EC 4.1.1.50), encoded by speD.
- 1-Pyrroline-5-carboxylate + 2 H+ + Nicotinamide adenine dinucleotide phosphate - reduced -> Nicotinamide adenine dinucleotide phosphate + pro-l in the cytosol. pyrroline-5-carboxylatereductase (EC 1.5.1.2), encoded by proC.
- N2-Acetyl-L-ornithine + H2O -> Acetate + Ornithine in the cytosol. acetylornithinedeacetylase (EC 3.5.1.14), encoded by CTHE_RS10765.

Genes: gatA, argC, argF, argJ, CTHE_RS09680, proB, argB, speB, CTHE_RS10945, CTHE_RS09955, speD, CTHE_RS00925, proC, speE, CTHE_RS10765, ureA, ureC, ureB

Subsystem: Urea Cycle/Amino Group Metabolism